Lysine degradation in Staphylococcus aureus (strain ED98)
Subsystem of Path2Models BMID000000140730, a genome-scale metabolic model of Staphylococcus aureus (strain ED98). It holds 7 reactions and 10 genes.
The model assigns no subsystems; reactions are grouped by the KEGG pathway of their KEGG reaction, so a group may be only a fragment of its pathway. Arrows are two-way because the pipeline did not curate directions.

1. Acetyl-CoA:acetyl-CoA C-acetyltransferase (MNXR341_i), EC 2.3.1.16, 2.3.1.9
   CoA + acetoacetyl-CoA(4-) ⇌ 2 acetyl-CoA(4-)  (intracellular)
   Genes: SAAV_0322 or SAAV_0538

2. D-Lysine:2-oxocarboxylate aminotransferase (MNXR15177_i), EC 2.6.1.21
   a 2-oxocarboxylate + D-lysinium(1+) ⇌ a D-amino acid + 6-amino-2-oxohexanoic acid zwitterion  (intracellular)
   Genes: SAAV_1760

3. 2-Oxoadipate:lipoamde 2-oxidoreductase(decarboxylating and acceptor-succinylating) (MNXR48472_i), EC 1.2.4.2
   2 H(+) + 2-oxoadipate(2-) + Enzyme N6-(lipoyl)lysine ⇌ CO(2) + [Dihydrolipoyllysine-residue succinyltransferase] S-glutaryldihydrolipoyllysine  (intracellular)
   Genes: SAAV_1397

4. Glutaryl-CoA:dihydrolipoamide S-succinyltransferase (MNXR15077_i), EC 2.3.1.61
   dihydrolipoylprotein + glutaryl-CoA(5-) ⇌ CoA + [Dihydrolipoyllysine-residue succinyltransferase] S-glutaryldihydrolipoyllysine  (intracellular)
   Genes: SAAV_1396

5. Glutaryl-CoA:(acceptor) 2,3-oxidoreductase (decarboxylating) (MNXR58248_i), EC 1.3.8.6, 1.3.99.7
   CO(2) + crotonoyl-CoA(4-) + a reduced electron-transfer flavoprotein ⇌ Electron-transferring flavoprotein + glutaryl-CoA(5-)  (intracellular)
   Genes: SAAV_0198

6. (S)-3-Hydroxybutanoyl-CoA:NAD+ oxidoreductase (MNXR2899_i), EC 1.1.1.157, 1.1.1.211, 1.1.1.35
   H(+) + NADH(2-) + acetoacetyl-CoA(4-) ⇌ (S)-3-hydroxybutanoyl-CoA(4-) + NAD(+)  (intracellular)
   Genes: SAAV_0197

7. 4-Trimethylammoniobutanal:NAD+ 1-oxidoreductase (MNXR6959_i), EC 1.2.1.3, 1.2.1.47
   H2O + NAD(+) + 4-trimethylammoniobutanal ⇌ 2 H(+) + NADH(2-) + 4-(trimethylammonio)butanoate  (intracellular)
   Genes: SAAV_0135 or SAAV_1988 or SAAV_2177